Phospholipid Biosynthesis CL(14:0/16:0/14:0/14:0) (SMP0612769)

Organism: Pseudobutyrivibrio ruminis AD2017
Category: Metabolite Pathway / Metabolic
Propagated by homology from SMP0001047

Summary
Phospholipids are membrane components in E. coli. The major phospholipids of E. coli are phosphatidylethanolamine, phosphatidylglycerol, and cardiolipin. All phospholipids contain sn-glycerol-3-phosphate esterified with fatty acids at the sn-1 and sn-2 positions. The reaction starts from a glycerone phosphate (dihydroxyacetone phosphate) produced in glycolysis. The glycerone phosphate is transformed into an sn-glycerol 3-phosphate (glycerol 3 phosphate) by NADPH-driven glycerol-3-phosphate dehydrogenase. sn-Glycerol 3-phosphate is transformed to a 1-acyl-sn-glycerol 3-phosphate (lysophosphatidic acid). This can be achieved by an sn-glycerol-3-phosphate acyltransferase that interacts either with a long-chain acyl-CoA or with an acyl-[acp]. The 1-acyl-sn-glycerol 3-phosphate is transformed into a 1,2-diacyl-sn-glycerol 3-phosphate (phosphatidic acid) through a 1-acylglycerol-3-phosphate O-acyltransferase. This compound is then converted into a CPD-diacylglycerol through a CTP phosphatidate cytididyltransferase. CPD-diacylglycerol can be transformed either into an L-1-phosphatidylserine or an L-1-phosphatidylglycerol-phosphate through a phosphatidylserine synthase or a phosphatidylglycerophosphate synthase, respectively. The L-1-phosphatidylserine transforms into L-1-phosphatidylethanolamine through a phosphatidylserine decarboxylase. On the other hand, L-1-phosphatidylglycerol-phosphate gets transformed into an L-1-phosphatidyl-glycerol through a phosphatidylglycerophosphatase. These 2 products combine to produce a cardiolipin and an ethanolamine. The L-1 phosphatidyl-glycerol can also interact with cardiolipin synthase resulting in a glycerol and a cardiolipin.